A KEGG organism pathway
Organism: Pseudomonas chlororaphis PCL1606 (Prokaryotes > Bacteria > other Gammaproteobacteria > Pseudomonas)
Genes are placed on KEGG's reference pathway by orthology. The organism may not use every step.
Only part of this genome's gene assignments is listed here.

[Genes]
* PCL1606_04230: NAD-dependent DNA ligase LigB [K01972; EC 6.5.1.2]
* PCL1606_41410: NAD-dependent DNA ligase LigA [K01972; EC 6.5.1.2]
* PCL1606_59970: DNA polymerase I [K02335; EC 2.7.7.7]
* PCL1606_00570: DNA-dependent helicase [K03657; EC 5.6.2.4]
* PCL1606_29880: ATP-dependent exonuclease [K03657; EC 5.6.2.4]
* PCL1606_07150: excinuclease ABC subunit A [K03701]
* PCL1606_24350: excinuclease ABC subunit A [K03701]
* PCL1606_40040: excinuclease ABC subunit B [K03702]
* PCL1606_25220: excinuclease ABC subunit C [K03703]
* PCL1606_40810: transcription-repair coupling factor [K03723; EC 5.6.2.4]
* PCL1606_28410: ATP-dependent DNA helicase [K10844; EC 5.6.2.3]

This pathway is Nucleotide excision repair - Pseudomonas chlororaphis PCL1606.
KEGG pathway pcz03420
Class: Genetic Information Processing > Replication and repair
